# Teichoic acid biosynthesis - Pantoea sp. PSNIH1
KEGG pathway pant00552
Organism: Pantoea sp. PSNIH1 (Prokaryotes > Bacteria > Enterobacteria > Pantoea)
The steps and any description are KEGG's general ones. This genome's genes are matched to them by orthology.
Class: Metabolism > Glycan biosynthesis and metabolism

Teichoic acids (TAs) are a class of cell surface glycopolymers found in the cell wall of Gram-positive bacteria. They are anionic polymers consisting of glycerol phosphate (GroP) or ribitol phosphate (RboP) repeat units linked by phosphodiester bonds. There are two types of teichoic acids: wall teichoic acid (WTA), which is attached to peptidoglycan by a disaccharide linkage unit, and lipoteichoic acid (LTA), which is attached to the plasma membrane by the Glc-DAG anchor. The repat units of both WTA and LTA may further be modified by glycosyl residues and/or D-alanine esters, generating structural variations.

[Reactions]
  di-trans,poly-cis-Undecaprenyl diphosphate => di-trans,poly-cis-Undecaprenyl phosphate. di-trans,poly-cis-Undecaprenyl diphosphate + H2O <=> di-trans,poly-cis-Undecaprenyl phosphate + Orthophosphate (R05627, EC 3.6.1.27). Catalysed by undecaprenyl-diphosphatase: PSNIH1_03035; undecaprenyl-diphosphatase: PSNIH1_10950.
  UDP-N-acetyl-D-glucosamine + di-trans,poly-cis-Undecaprenyl phosphate => N-Acetyl-alpha-D-glucosaminyl-diphospho-ditrans,octacis-undecaprenol. UDP-N-acetyl-D-glucosamine + di-trans,poly-cis-Undecaprenyl phosphate <=> N-Acetyl-alpha-D-glucosaminyl-diphospho-ditrans,octacis-undecaprenol + UMP (R12859, EC 2.7.8.33). Catalysed by UDP-GlcNAc:undecaprenyl-phosphate/decaprenyl-phosphate GlcNAc-1-phosphate transferase: PSNIH1_06270.

[Compounds on the reference map, across all species]
UDP-N-acetyl-alpha-D-glucosamine; Choline; D-Alanine; CDP-choline; Phosphatidylglycerol; CDP-glycerol; Choline phosphate; 1,2-Diacyl-sn-glycerol; CDP-ribitol; di-trans,poly-cis-Undecaprenyl diphosphate; UDP-2-acetamido-4-dehydro-2,6-dideoxyglucose; di-trans,poly-cis-Undecaprenyl phosphate; N-Acetyl-beta-D-mannosaminyl-(1->4)-N-acetyl-alpha-D-glucosaminyl-diphospho-ditrans,octacis-undecaprenol; UDP-D-glucose; UDP-D-galactose; UDP-N-acetyl-D-glucosamine; UDP-N-acetyl-D-galactosamine; UDP-N-acetyl-D-mannosamine; beta-GlcNAc-P-undecaprenol; N-Acetyl-alpha-D-glucosaminyl-diphospho-ditrans,octacis-undecaprenol; 4-O-[(2R)-1-Glycerophospho]-N-acetyl-beta-D-mannosaminyl-(1->4)-N-acetyl-alpha-D-glucosaminyl-diphospho-ditrans,octacis-undecaprenol; PolyGroP-WTA; alpha-Glycosylated WTA; Und-PP-GlcNAc-ManNAc-GroP-RboP; PolyRboP-WTA; beta-Glycosylated WTA; (Ala)1 (Glc)1 (GlcNAc)1 (Gro)1 (ManNAc)1 (Rib-ol)2 (*)1 (P)3 (PP-Und)1; (GlcNAc)1 (Gro)2 (ManNAc)1 (P)2 (PP-Und)1; (GlcNAc)1 (Gro)2 (ManNAc)1 (Rib-ol)1 (*)1 (P)3 (PP-Und)1; alpha-O-GlcNAcylated WTA; (Ala)1 (GlcNAc)2 (Gro)2 (ManNAc)1 (Rib-ol)1 (*)1 (P)3 (PP-Und)1; beta-O-GlcNAcylated WTA; (Ala)1 (GlcNAc)2 (Gro)2 (ManNAc)1 (Rib-ol)1 (*)1 (P)3 (PP-Und)1; (GlcNAc)2 (Gro)2 (ManNAc)1 (Rib-ol)1 (*)1 (P)3 (PP-Und)1; (Ala)1 (GlcNAc)2 (Gro)2 (ManNAc)1 (Rib-ol)1 (*)1 (P)3 (PP-Und)1; (Ala)1 (Glc)1 (GlcNAc)1 (Gro)2 (ManNAc)1 (*)1 (P)2 (PP-Und)1; beta-Glc-DAG; Glc2-DAG; GroP-Glc2DAG; Polyglycerolphosphate lipoteichoic acid; (DAG)1 (Glc)2 (GlcNAc)1 (Gro)2 (*)1 (P)2; (Ala)1 (DAG)1 (Glc)2 (GlcNAc)1 (Gro)2 (*)1 (P)2; alpha-Glc-DAG; GalGlc-DAG; GroP-Gal-Glc-DAG; Polyglycerolphosphate lipoteichoic acid; Und-P-Gal; (DAG)1 (Gal)2 (Glc)1 (Gro)2 (*)1 (P)2; (Ala)1 (DAG)1 (Gal)2 (Glc)1 (Gro)2 (*)1 (P)2; UDP-AATGal; (FucNAc4N)1 (PP-Und)1; (FucNAc4N)1 (Glc)1 (PP-Und)1; (FucNAc4N)1 (Glc)1 (Rib-ol)1 (P)1 (PP-Und)1; (FucNAc4N)1 (GalNAc)1 (Glc)1 (Rib-ol)1 (P)1 (PP-Und)1; (FucNAc4N)1 (GalNAc)2 (Glc)1 (Rib-ol)1 (P)1 (PP-Und)1; (Cho)1 (FucNAc4N)1 (GalNAc)2 (Glc)1 (Rib-ol)1 (P)2 (PP-Und)1; (Cho)2 (FucNAc4N)1 (GalNAc)2 (Glc)1 (Rib-ol)1 (P)3 (PP-Und)1; (Cho)4 (FucNAc4N)2 (GalNAc)4 (Glc)2 (Rib-ol)2 (*)1 (P)6 (PP-Und)1; (Cho)4 (DAG)1 (FucNAc4N)2 (GalNAc)4 (Glc)3 (Rib-ol)2 (*)1 (P)6

[Related pathways]
  Glycerolipid metabolism; Terpenoid backbone biosynthesis
